Nucleotides and nucleic acids in an organism or community that the file does not name
Subsystem of SRR9220317.asm1 (Gibbons-Lab/2021_microbiome_course_data), a genome-scale metabolic model of an organism or community that the file does not name. It holds 3 reactions and 2 genes.
The model file names no subsystems; reactions are grouped by the subsystem or pathway that their identifiers have in BiGG, VMH, KEGG or MetaCyc, so a group may be only a fragment of its pathway.

1. Phosphoribosylformylglycinamidine synthase, EC 6.3.5.3
   ATP + N2-Formyl-N1-(5-phospho-D-ribosyl)glycinamide + L-Glutamine + H2O -> ADP + 2-(Formamido)-N1-(5-phospho-D-ribosyl)acetamidine + L-Glutamate + 2 H+ + Phosphate  (cytosol)
   Genes: k141_17_178

2. Phosphoribosylaminoimidazole synthetase, EC 6.3.3.1
   ATP + 2-(Formamido)-N1-(5-phospho-D-ribosyl)acetamidine -> ADP + 5-amino-1-(5-phospho-D-ribosyl)imidazole + H+ + Phosphate  (cytosol)
   Genes: k141_17_182

3. Uricase, EC 1.7.3.3
   2 H2O + O2 + Urate -> Allantoin + CO2 + Hydrogen peroxide  (cytosol)